Glutathione metabolism in Campylobacter jejuni subsp. jejuni 00-2544
Subsystem of 1383068.3 (emmamglass/Bacterial_Pathogens_GENRE_Database), a genome-scale metabolic model of Campylobacter jejuni subsp. jejuni 00-2544. It holds 7 reactions and 7 genes.
The model file names no subsystems; reactions are grouped by the subsystem or pathway that their identifiers have in BiGG, VMH, KEGG or MetaCyc, so a group may be only a fragment of its pathway.
The model names genes by KEGG entries, such as pls:VT03_29825. These are probably homologs, not this organism's own genes.

- 5-Oxoproline + 2 H2O + ATP ⇌ ADP + Phosphate + L-Glutamate + H+ in the cytosol. 5-OXOPROLINASE-(ATP-HYDROLYSING)-RXN (EC 3.5.2.9), encoded by pls:VT03_29825.
- R-S-Cysteinylglycine + H2O ⇌ R-S-Alanine + Glycine in the cytosol. Cytosol Aminopeptidase (EC 3.4.11.1, 3.4.11.2, 3.4.11.23), encoded by cje:Cj0929 or dsf:UWK_00061 or cje:Cj0980.
- Cys-Gly + H2O ⇌ Glycine + L-Cysteine in the cytosol. L-cysteinylglycine dipeptidase (EC 3.4.11.1, 3.4.11.2, 3.4.11.23), encoded by cje:Cj0929 or dsf:UWK_00061 or cje:Cj0980.
- Oxidized glutathione + NADPH + H+ ⇌ NADP + 2 GSH in the cytosol. Glutathione Reductase (Nadph) (EC 1.6.4.2, 1.8.1.7), encoded by llm:llmg_2331.
- GSH + Spermidine + ATP → Glutathionylspermidine + ADP + Phosphate + H+ in the cytosol. gamma-L-Glutamyl-L-cysteinyl-glycine:spermidine ligase (ADP-forming) (EC 6.3.1.8, 6.3.1.9), encoded by hpit:NCTC13334_00926.
- H2O + Glutathionylspermidine ⇌ GSH + Spermidine in the cytosol. gamma-L-Glutamyl-L-cysteinyl-glycine:spermidine amidase (EC 3.5.1.-, 3.5.1.78), encoded by hpit:NCTC13334_00926.
- NADP + Isocitrate → NADPH + CO2 + 2-Oxoglutarate in the cytosol. Isocitrate Dehydrogenase (Nadp+) (EC 1.1.1.42), encoded by cje:Cj0531.

Genes: pls:VT03_29825, cje:Cj0929, dsf:UWK_00061, cje:Cj0980, hpit:NCTC13334_00926, llm:llmg_2331, cje:Cj0531